Alternate Carbon Metabolism in Escherichia coli str. K-12 substr. MG1655 (part 1 of 2)
Subsystem of model_PKT_Acetone_iML1515 (anicetdji/metabolic-modelling), a genome-scale metabolic model of Escherichia coli str. K-12 substr. MG1655. It holds 233 reactions and 232 genes.
The model file names no subsystems; reactions are grouped by the subsystem or pathway that their identifiers have in BiGG, VMH, KEGG or MetaCyc, so a group may be only a fragment of its pathway.

- 3-Hydroxypropanal + H+ + Nicotinamide adenine dinucleotide phosphate - reduced <-> 1,3-Propanediol + Nicotinamide adenine dinucleotide phosphate in the cytosol. 1,3-propanediol dehydrogenase, encoded by yqhD [b3011].
- 2 Deoxy D glucose 6 phosphate + H2O -> 2 Deoxy D glucose + Phosphate in the cytosol. 2 deoxyglucose 6 phosphatase (EC 3.1.3.68), encoded by yigL [b3826] or hxpB [b1727] or hxpA [b2293] or cof [b0446].
- 2-hydroxyethyldisulfide + 2 Reduced glutathione -> Oxidized glutathione + 2 Mercaptoethanol in the cytosol. 2-hydroxyethyldisulfide reductase, encoded by yghU [b2989] or yfcG [b2302].
- 2-hydroxycyclohepta-1,4,6-triene-1-carboxyl-CoA + H2O -> 2-hydroxycyclohepta-1,4,6-triene-1-carboxylate + Coenzyme A in the cytosol. 2-hydroxycyclohepta-1,4,6-triene-1-carboxyl-CoA thioesterase, encoded by paaY [b1400].
- 3-hydroxycinnamic acid + H+ + Nicotinamide adenine dinucleotide - reduced + O2 -> 2,3-dihydroxicinnamic acid + H2O + Nicotinamide adenine dinucleotide in the cytosol. 3-hydroxycinnamate hydroxylase (EC 1.14.13.127), encoded by mhpA [b0347].
- 2,3-dihydroxicinnamic acid + O2 -> H+ + 2-hydroxy-6-ketononatrienedioate in the cytosol. 2,3-dihydroxycinnamate 1,2-dioxygenase (EC 1.13.11.16), encoded by mhpB [b0348].
- H2O + 2-hydroxy-6-ketononatrienedioate -> Fumarate + H+ + 2-Oxopent-4-enoate in the cytosol. 2-hydroxy-6-ketononotrienedioate hydrolase (EC 3.7.1.14), encoded by mhpC [b0349].
- H2O + 2-Oxopent-4-enoate -> 4-Hydroxy-2-oxopentanoate in the cytosol. 2-oxopent-4-enoate hydratase (EC 4.2.1.80), encoded by mhpD [b0350].
- 4-Hydroxy-2-oxopentanoate -> Acetaldehyde + Pyruvate in the cytosol. 4-hydroxy-2-oxopentanoate aldolase (EC 4.1.2, 4.1.2.n4, 4.1.3.39), encoded by mhpE [b0352].
- Acetaldehyde + H2O + Nicotinamide adenine dinucleotide phosphate -> Acetate + 2 H+ + Nicotinamide adenine dinucleotide phosphate - reduced in the cytosol. Aldehyde dehydrogenase (acetaldehyde, NADP) (EC 1.2.1.-, 1.2.1.4, 1.2.1.5), encoded by aldB [b3588] or yqhD [b3011] or yghA [b3003] or ybbO [b0493] or ahr [b4269].
- Acetoacetate + Acetyl-CoA <-> Acetoacetyl-CoA + Acetate in the cytosol. Acetyl-CoA:acetoacetyl-CoA transferase (EC 2.8.3.8, 2.8.3.9), encoded by (atoA [b2222] and atoD [b2221]) or ydiF [b1694].
- 2-dehydro-3-deoxy-D-arabinonate <-> Glycolaldehyde + Pyruvate in the cytosol. 2-dehydro-3-deoxy-D-arabinonate Aldolase, encoded by yjhH [b4298] or yagE [b0268].
- 2-Dehydro-3-deoxy-D-galactonate 6-phosphate <-> Glyceraldehyde 3-phosphate + Pyruvate in the cytosol. 2-dehydro-3-deoxy-6-phosphogalactonate aldolase (EC 4.1.2.21, 4.1.2.55), encoded by dgoA [b4477].
- Glyceraldehyde 3-phosphate + H2O -> D-Glyceraldehyde + Phosphate in the cytosol. Glyceraldehyde-3-phosphate phosphatase, encoded by hxpB [b1727].
- D-Glyceraldehyde + H+ + Nicotinamide adenine dinucleotide - reduced <-> Glycerol + Nicotinamide adenine dinucleotide in the cytosol. Alcohol dehydrogenase (glycerol) (EC 1.1.1.21, 1.1.1.72), encoded by adhP [b1478] or adhE [b1241].
- Glycerol + Nicotinamide adenine dinucleotide -> Dihydroxyacetone + H+ + Nicotinamide adenine dinucleotide - reduced in the cytosol. Glycerol dehydrogenase (EC 1.1.1.6), encoded by gldA [b3945].
- Dihydroxyacetone + Phosphoenolpyruvate -> Dihydroxyacetone phosphate + Pyruvate in the cytosol. Dihydroxyacetone phosphotransferase (EC 2.7.1.121), encoded by dhaK [b1200] and dhaM [b1198] and ptsI [b2416] and ptsH [b2415] and dhaL [b1199]. Closed in the default model.
- Dihydroxyacetone phosphate + H2O -> Dihydroxyacetone + Phosphate in the cytosol. Alkaline phosphatase (EC 3.1.3, 3.1.3.1, 3.1.3.2), encoded by yqaB [b2690].
- L-Fuculose 1-phosphate <-> Dihydroxyacetone phosphate + L-Lactaldehyde in the cytosol. L-fuculose 1-phosphate aldolase (EC 4.1.2.17), encoded by ygbL [b2738] or fucA [b2800].
- Glycerol 3-phosphate + Nicotinamide adenine dinucleotide phosphate <-> Dihydroxyacetone phosphate + H+ + Nicotinamide adenine dinucleotide phosphate - reduced in the cytosol. Glycerol-3-phosphate dehydrogenase (NADP) (EC 1.1.1.94), encoded by gpsA [b3608].
- L-Rhamnulose 1-phosphate <-> Dihydroxyacetone phosphate + L-Lactaldehyde in the cytosol. Rhamnulose-1-phosphate aldolase (EC 4.1.2.19), encoded by rhaD [b3902].
- D-Tagatose 1,6-biphosphate <-> Dihydroxyacetone phosphate + Glyceraldehyde 3-phosphate in the cytosol. Tagatose-bisphosphate aldolase (EC 4.1.2.40), encoded by (kbaZ [b3132] and kbaY [b3137]) or (gatZ [b2095] and gatY [b2096]).
- H2O + L-Lactaldehyde + Nicotinamide adenine dinucleotide -> 2 H+ + L-Lactate + Nicotinamide adenine dinucleotide - reduced in the cytosol. Lactaldehyde dehydrogenase (EC 1.2.1.22), encoded by aldA [b1415].
- H+ + L-Lactaldehyde + Nicotinamide adenine dinucleotide - reduced <-> (S)-Propane-1,2-diol + Nicotinamide adenine dinucleotide in the cytosol. Lacaldehyde reductase (S-propane-1,2-diol forming) (EC 1.1.1.77), encoded by fucO [b2799].
- H+ + L-Lactaldehyde + Nicotinamide adenine dinucleotide phosphate - reduced -> (S)-Propane-1,2-diol + Nicotinamide adenine dinucleotide phosphate in the cytosol. Lacaldehyde reductase (S-propane-1,2-diol forming), encoded by yahK [b0325].
- 2-dehydro-3-deoxy-L-rhamnonate <-> L-Lactaldehyde + Pyruvate in the cytosol. 2-keto-3-deoxy-L-rhamnonate aldolase, encoded by yfaU [b2245].
- Methylisocitrate <-> Pyruvate + Succinate in the cytosol. Methylisocitrate lyase (EC 4.1.3.30), encoded by prpB [b0331].
- Propanoyl-CoA + Succinate -> Propionate (n-C3:0) + Succinyl-CoA in the cytosol. Propanoyl-CoA: succinate CoA-transferase (EC 2.8.3.1), encoded by scpC [b2920].
- ATP + Coenzyme A + Propionate (n-C3:0) -> ADP + Phosphate + Propanoyl-CoA in the cytosol. Acetate-CoA ligase (ADP-forming) (EC 6.2.1.13), encoded by acs [b4069] or prpE [b0335].
- H2O + Oxaloacetate + Propanoyl-CoA -> 2-Methylcitrate + Coenzyme A + H+ in the cytosol. 2-methylcitrate synthase (EC 2.3.3.5), encoded by prpC [b0333].
- 2-Methylcitrate -> Cis-2-Methylaconitate + H2O in the cytosol. 2-methylcitrate dehydratase (EC 4.2.1.79), encoded by prpD [b0334].
- Cis-2-Methylaconitate + H2O <-> Methylisocitrate in the cytosol. 2-methylisocitrate dehydratase (EC 4.2.1.99), encoded by acnB [b0118].
- Nicotinamide adenine dinucleotide phosphate + Propanoyl-CoA <-> H+ + Nicotinamide adenine dinucleotide phosphate - reduced + Propenoyl-CoA in the cytosol. Propanoyl-CoA:NADP+ 2-oxidoreductase (EC 1.3.1.-, 1.3.1.84), encoded by yhdH [b3253].
- Phosphate + Propanoyl-CoA -> Coenzyme A + Propanoyl phosphate in the cytosol. Phosphate acetyltransferase (EC 2.3.1.222, 2.3.1.8), encoded by pta [b2297].
- ADP + Propanoyl phosphate <-> ATP + Propionate (n-C3:0) in the cytosol. Propionate kinase (EC 2.7.2.15), encoded by tdcD [b3115].
- Succinyl-CoA -> (S)-Methylmalonyl-CoA in the cytosol. Methylmalonyl-CoA mutase, encoded by scpA [b2917].
- H+ + (S)-Methylmalonyl-CoA -> CO2 + Propanoyl-CoA in the cytosol. Methylmalonyl-CoA decarboxylase (EC 4.1.1.41, 4.1.1.9), encoded by scpB [b2919].
- ATP + Glycerol -> ADP + Glycerol 3-phosphate + H+ in the cytosol. Glycerol kinase (EC 2.7.1.30), encoded by glpK [b3926].
- Glycerol 3-phosphate + H2O -> Glycerol + Phosphate in the cytosol. Glycerol-3-phosphatase (EC 3.1.3.2, 3.1.3.21), encoded by ybiV [b0822] or umpH [b0675].
- 3-Hydroxypropanal + H2O + Nicotinamide adenine dinucleotide -> 3-Hydroxypropanoate + 2 H+ + Nicotinamide adenine dinucleotide - reduced in the cytosol. 3-Hydroxypropanal Dehydrogenase, encoded by puuC [b1300].
- 3-(3-hydroxy-phenyl)propionate + H+ + Nicotinamide adenine dinucleotide - reduced + O2 -> 3-(2,3-Dihydroxyphenyl)propanoate + H2O + Nicotinamide adenine dinucleotide in the cytosol. 3-(3-hydroxy-phenyl)propionate hydroxylase (EC 1.14.13.127), encoded by mhpA [b0347].
- 3-(2,3-Dihydroxyphenyl)propanoate + O2 -> H+ + 2-Hydroxy-6-oxonona-2,4-diene-1,9-dioate in the cytosol. 2,3-dihydroxypheylpropionate 1,2-dioxygenase (EC 1.13.11.16), encoded by mhpB [b0348].
- H2O + 2-Hydroxy-6-oxonona-2,4-diene-1,9-dioate -> H+ + 2-Oxopent-4-enoate + Succinate in the cytosol. 2-hydroxy-6-ketonona-2,4-dienedioic acid hydrolase (EC 3.7.1.14), encoded by mhpC [b0349].
- D-Ribulose 5-phosphate <-> D-Arabinose 5-phosphate in the cytosol. Arabinose-5-phosphate isomerase (EC 5.3.1.13), encoded by kdsD [b3197] or gutQ [b2708].
- 1,4-alpha-D-glucan -> Maltohexaose in the cytosol. Alpha-amylase, encoded by amyA [b1927].
- Maltose + Maltohexaose -> D-Glucose + Maltoheptaose in the cytosol. Amylomaltase (maltohexaose) (EC 2.4.1.25), encoded by malQ [b3416].
- Acetyl-CoA + D-Glucose <-> 6-Acetyl-D-glucose + Coenzyme A in the cytosol. D-glucose O-acetyltransferase (EC 2.3.1.79), encoded by maa [b0459].
- D-Glucose -> D-Fructose in the cytosol. Xylose isomerase (EC 5.3.1.5), encoded by xylA [b3565]. Closed in the default model.
- ATP + D-Fructose -> ADP + D-Fructose 6-phosphate + H+ in the cytosol. Hexokinase (D-fructose:ATP) (EC 2.7.1.1, 2.7.1.4), encoded by mak [b0394]. Closed in the default model.
- Allulose 6-phosphate <-> D-Fructose 6-phosphate in the cytosol. Allulose 6-phosphate epimerase (EC 5.1.3, 5.1.3.-), encoded by alsE [b4085].
- D-Fructose 6-phosphate + H2O -> D-Fructose + Phosphate in the cytosol. D-fructose 6-phosphate phosphatase, encoded by ybiV [b0822] or yidA [b3697] or yqaB [b2690] or hxpA [b2293] or yigL [b3826].
- H2O + Sucrose <-> D-Fructose + D-Glucose in the cytosol. Sucrose Hydrolyzing Enzyme (EC 2.4.1.10, 2.4.1.4, 2.4.1.9), encoded by cscA.
- D-Mannitol 1-phosphate + Nicotinamide adenine dinucleotide <-> D-Fructose 6-phosphate + H+ + Nicotinamide adenine dinucleotide - reduced in the cytosol. Mannitol-1-phosphate 5-dehydrogenase (EC 1.1.1.17), encoded by mtlD [b3600].
- D-Mannose 6-phosphate <-> D-Fructose 6-phosphate in the cytosol. Mannose-6-phosphate isomerase (EC 5.3.1.8), encoded by manA [b1613].
- Nicotinamide adenine dinucleotide + D-Sorbitol 6-phosphate <-> D-Fructose 6-phosphate + H+ + Nicotinamide adenine dinucleotide - reduced in the cytosol. Sorbitol-6-phosphate dehydrogenase (EC 1.1.1.140), encoded by srlD [b2705].
- H2O + Maltoheptaose -> D-Glucose + Maltohexaose in the cytosol. Maltodextrin glucosidase (maltoheptaose) (EC 3.2.1.20), encoded by malZ [b0403].
- H2O + Maltohexaose -> D-Glucose + Maltopentaose in the cytosol. Maltodextrin glucosidase (maltohexaose) (EC 3.2.1.20), encoded by malZ [b0403].
- Maltose + Maltopentaose -> D-Glucose + Maltohexaose in the cytosol. Amylomaltase (maltopentaose) (EC 2.4.1.25), encoded by malQ [b3416].
- Maltohexaose + Phosphate <-> D-Glucose 1-phosphate + Maltopentaose in the cytosol. Maltodextrin phosphorylase (maltohexaose) (EC 2.4.1.1), encoded by malP [b3417].
- Maltopentaose + Phosphate <-> D-Glucose 1-phosphate + Maltotetraose in the cytosol. Maltodextrin phosphorylase (maltopentaose) (EC 2.4.1.1), encoded by malP [b3417].
- Maltoheptaose + Phosphate <-> D-Glucose 1-phosphate + Maltohexaose in the cytosol. Maltodextrin phosphorylase (maltoheptaose) (EC 2.4.1.1), encoded by malP [b3417].
- D-Glucose 1-phosphate <-> D-Glucose 6-phosphate in the cytosol. Phosphoglucomutase (EC 5.4.2.2, 5.4.2.5, 5.4.2.8), encoded by yqaB [b2690] or pgm [b0688] or ycjU [b1317].
- Fructoselysine Phosphate + H2O <-> D-Glucose 6-phosphate + L-Lysine in the cytosol. Fructoselysine phosphate deglycase, encoded by frlB [b3371].
- D-Glucose 6-phosphate + UDPglucose -> H+ + Alpha,alpha'-Trehalose 6-phosphate + UDP in the cytosol. Alpha,alpha-trehalose-phosphate synthase (UDP-forming) (EC 2.4.1.15), encoded by otsA [b1896].
- H2O + Alpha,alpha'-Trehalose 6-phosphate -> D-Glucose 6-phosphate + D-Glucose in the cytosol. Trehalose-6-phosphate hydrolase (EC 3.2.1.122, 3.2.1.93), encoded by treC [b4239].
- H2O + Alpha,alpha'-Trehalose 6-phosphate -> Phosphate + Trehalose in the cytosol. Trehalose-phosphatase (EC 3.1.3.12), encoded by otsB [b1897].
- H2O + Trehalose -> 2 D-Glucose in the cytosol. Alpha,alpha-trehalase (EC 3.2.1.28), encoded by treF [b3519].
- Alpha-D-Galactose 1-phosphate + UDPglucose <-> D-Glucose 1-phosphate + UDPgalactose in the cytosol. UDPglucose--hexose-1-phosphate uridylyltransferase (EC 2.7.7.12), encoded by galT [b0758].
- UDPglucose <-> UDPgalactose in the cytosol. UDPglucose 4-epimerase (EC 5.1.3.2), encoded by galE [b0759].
- Maltose + Maltotetraose -> D-Glucose + Maltopentaose in the cytosol. Amylomaltase (maltotetraose) (EC 2.4.1.25), encoded by malQ [b3416].
- H2O + Maltopentaose -> D-Glucose + Maltotetraose in the cytosol. Maltodextrin glucosidase (maltopentaose) (EC 3.2.1.20, 3.2.1.74), encoded by malZ [b0403].
- H2O + Maltotetraose -> D-Glucose + Maltotriose in the cytosol. Maltodextrin glucosidase (maltotetraose), encoded by malZ [b0403].
- Maltose + Maltotriose -> D-Glucose + Maltotetraose in the cytosol. Amylomaltase (maltotriose) (EC 2.4.1.25), encoded by malQ [b3416].
- H2O + Maltotriose -> D-Glucose + Maltose in the cytosol. Maltodextrin glucosidase (maltotriose) (EC 3.2.1.20), encoded by malZ [b0403].
- Acetyl-CoA + Maltose <-> Acetyl-maltose + Coenzyme A in the cytosol. Maltose O-acetyltransferase (EC 2.3.1.79), encoded by maa [b0459].
- 1,4-alpha-D-glucan -> Maltohexaose in the periplasm. Alpha-amylase (periplasm), encoded by malS [b3571].
- Arbutin 6-phosphate + H2O -> D-Glucose 6-phosphate + Hydroquinone in the cytosol. Arbutin 6-phosphate glucohydrolase (EC 3.2.1.86), encoded by bglA [b2901] or bglB [b3721] or ascB [b2716].
- N-acetylmuramate 6-phosphate + H2O -> N-Acetyl-D-glucosamine 6-phosphate + D-Lactate in the cytosol. N-acetylmuramate 6-phosphate hydrolase (EC 4.2.1.126), encoded by murQ [b2428].
- N-Acetyl-D-glucosamine 6-phosphate + H2O -> Acetate + D-Glucosamine 6-phosphate in the cytosol. N-acetylglucosamine-6-phosphate deacetylase (EC 3.5.1.25), encoded by nagA [b0677].
- D-Glucosamine 6-phosphate + H2O -> D-Fructose 6-phosphate + Ammonium in the cytosol. Glucosamine-6-phosphate deaminase (EC 3.5.99.6), encoded by nagB [b0678].
- N-Acetyl-D-mannosamine 6-phosphate <-> N-Acetyl-D-glucosamine 6-phosphate in the cytosol. N-acetylmannosamine 6-phosphate epimerase (EC 5.1.3.9), encoded by nanE [b3223].
- N-Acetylneuraminate -> N-Acetyl-D-mannosamine + Pyruvate in the cytosol. N-Acetylneuraminate lyase (EC 4.1.3.3), encoded by nanA [b3225].
- N-Acetyl-D-mannosamine + ATP -> N-Acetyl-D-mannosamine 6-phosphate + ADP + H+ in the cytosol. N-acetyl-D-mannosamine kinase (EC 2.7.1.60), encoded by nanK [b3222].
- Adenosine + H2O -> Adenine + D-Ribose in the cytosol. Adenosine hydrolase (EC 3.2.2.1, 3.2.2.7, 3.2.2.8), encoded by rihC [b0030].
- ATP + D-Ribose -> ADP + H+ + Alpha-D-Ribose 5-phosphate in the cytosol. Ribokinase (EC 2.7.1.15), encoded by rbsK [b3752].
- Alpha-D-Ribose 1-phosphate <-> Alpha-D-Ribose 5-phosphate in the cytosol. Phosphopentomutase (EC 5.4.2, 5.4.2.2, 5.4.2.7), encoded by deoB [b4383].
- H2O + Alpha-D-Ribose 5-phosphate -> Phosphate + D-Ribose in the cytosol. Ribose 5-phosphate phosphatase, encoded by ybiV [b0822] or yqaB [b2690] or umpH [b0675] or hxpA [b2293] or yidA [b3697].
- H2O + Nicotinamide adenine dinucleotide + Phenylacetaldehyde <-> 2 H+ + Nicotinamide adenine dinucleotide - reduced + Phenylacetic acid in the cytosol. Aldehyde dehydrogenase (phenylacetaldehyde, NAD) (EC 1.2.1.39, 1.2.1.5), encoded by feaB [b1385].
- ATP + Coenzyme A + Phenylacetic acid -> AMP + Phenylacetyl-CoA + Diphosphate in the cytosol. Phenylacetate-CoA ligase (EC 6.2.1.30), encoded by paaK [b1398].
- H+ + Nicotinamide adenine dinucleotide phosphate - reduced + O2 + Phenylacetyl-CoA -> H2O + Nicotinamide adenine dinucleotide phosphate + Ring 1,2-epoxyphenylacetyl-CoA in the cytosol. Ring 1,2-phenylacetyl-CoA epoxidase (NADPH), encoded by paaD [b1391] and paaA [b1388] and paaE [b1392] and paaB [b1389] and paaC [b1390].
- Ring 1,2-epoxyphenylacetyl-CoA <-> 2-oxepin-2(3H)-ylideneacetyl-CoA in the cytosol. Ring 1,2-epoxyphenylacetyl-CoA isomerase (oxepin-CoA forming), encoded by paaG [b1394].
- 2-oxepin-2(3H)-ylideneacetyl-CoA + 2 H2O + Nicotinamide adenine dinucleotide phosphate -> 3-oxo-5,6-dehydrosuberyl-CoA + 2 H+ + Nicotinamide adenine dinucleotide phosphate - reduced in the cytosol. Oxepin-CoA hydrolase/ 3-oxo-5,6-dehydrosuberyl-CoA semialdehyde dehydrogenase (NADP+), encoded by paaZ [b1387].
- 3-oxo-5,6-dehydrosuberyl-CoA + Coenzyme A -> 2,3-dehydroadipyl-CoA + Acetyl-CoA in the cytosol. 3-oxo-5,6-dehydrosuberyl-CoA thiolase (EC 2.3.1.223), encoded by paaJ [b1397] and paaG [b1394].
- 2,3-dehydroadipyl-CoA + H2O <-> (3S)-3-Hydroxyadipyl-CoA in the cytosol. 2,3-dehydroadipyl-CoA hydratase (EC 4.2.1.17), encoded by paaF [b1393].
- (3S)-3-Hydroxyadipyl-CoA + Nicotinamide adenine dinucleotide <-> H+ + Nicotinamide adenine dinucleotide - reduced + 3-Oxoadipyl-CoA in the cytosol. 3-hydroxyadipyl-CoA dehydrogenase (NAD+) (EC 1.1.1.157, 1.1.1.35), encoded by paaH [b1395].
- Acetyl-CoA + Butyrate (n-C4:0) -> Acetate + Butanoyl-CoA in the cytosol. Acetyl-CoA:butyrate-CoA transferase (EC 2.8.3.8), encoded by atoA [b2222] and atoD [b2221].
- Acetyl-CoA + Hexanoate (n-C6:0) -> Acetate + Hexanoyl-CoA (n-C6:0CoA) in the cytosol. Acetyl-CoA:hexanoate-CoA transferase (EC 2.8.3.8), encoded by atoA [b2222] and atoD [b2221].
- H2O + Phenylacetyl-CoA -> Coenzyme A + H+ + Phenylacetic acid in the cytosol. Phenylacetyl-CoA thioesterase, encoded by paaI [b1396].
- H2O + Nicotinamide adenine dinucleotide phosphate + Propanal -> 2 H+ + Nicotinamide adenine dinucleotide phosphate - reduced + Propionate (n-C3:0) in the cytosol. Aldehyde dehydrogenase (propanal, NADP), encoded by aldB [b3588] or ahr [b4269] or yqhD [b3011].
- Butanal + H2O + Nicotinamide adenine dinucleotide -> Butyrate (n-C4:0) + 2 H+ + Nicotinamide adenine dinucleotide - reduced in the cytosol. Aldehyde dehydrogenase (butanal, NAD), no gene assigned.
- D-Allose + ATP -> ADP + D-Allose 6-phosphate + H+ in the cytosol. Allose kinase (EC 2.7.1.55), encoded by alsK [b4084].
- D-Allose 6-phosphate <-> Allulose 6-phosphate in the cytosol. Allose 6-phosphate isomerase (EC 5.3.1.6), encoded by rpiB [b4090].
- D-Altronate -> 2-Dehydro-3-deoxy-D-gluconate + H2O in the cytosol. Altronate hydrolase (EC 4.2.1.7), encoded by uxaA [b3091].
- 2-Dehydro-3-deoxy-D-gluconate + ATP -> 2-Dehydro-3-deoxy-D-gluconate 6-phosphate + ADP + H+ in the cytosol. 2-dehydro-3-deoxygluconokinase (EC 2.7.1.178, 2.7.1.45), encoded by kdgK [b3526].
- D Arabinose <-> D-Ribulose in the cytosol. L-fucose isomerase (EC 5.3.1.3), encoded by fucI [b2802].
- L-Arabinose <-> L-Ribulose in the cytosol. L-arabinose isomerase (EC 5.3.1.4, 5.3.1.5), encoded by araA [b0062].
- ATP + L-Ribulose -> ADP + H+ + L-Ribulose 5-phosphate in the cytosol. L-ribulokinase (L-ribulose) (EC 2.7.1.16), encoded by araB [b0063].
- L-Ribulose 5-phosphate <-> D-Xylulose 5-phosphate in the cytosol. L-ribulose-phosphate 4-epimerase (EC 5.1.3.4), encoded by araD [b0061] or ulaF [b4198] or sgbE [b3583].
- ATP + Methylphosphonic acid -> Adenine + ?-D-ribose-1-methylphosphonate-5-triphosphate in the cytosol. ?-D-ribose 1-methylphosphonate 5-triphosphate synthase, encoded by phnL [b4096] and phnH [b4100] and phnI [b4099] and phnG [b4101].
- H2O + ?-D-ribose-1-methylphosphonate-5-triphosphate -> H+ + Diphosphate + ?-D-ribose-1-methylphosphonate 5-phosphate in the cytosol. RPnTP hydrolase, encoded by phnM [b4095].
- ?-D-ribose-1-methylphosphonate 5-phosphate -> Methane + 5-phospho-?-D-ribose 1,2-cyclic phosphate in the cytosol. Carbon-phosphorous lyase, encoded by phnJ [b4098].
- H2O + 5-phospho-?-D-ribose 1,2-cyclic phosphate -> H+ + D-Ribose 1,5-bisphosphate in the cytosol. 5-phospho-?-D-ribosyl 1,2-cyclic phosphate phosphodiesterase, encoded by phnP [b4092].
- ATP + D-Ribose 1,5-bisphosphate -> ADP + 5-Phospho-alpha-D-ribose 1-diphosphate in the cytosol. Ribose-1,5-bisphosphokinase (EC 2.7.4.23), encoded by phnN [b4094].
- L-ascorbate-6-phosphate + H2O -> 3-keto-L-gulonate-6-phosphate + H+ in the cytosol. L-ascorbate 6-phosphate lactonase (EC 3.1.1, 3.1.1.-), encoded by ulaG [b4192].
- 3-keto-L-gulonate-6-phosphate + H+ -> CO2 + L-Xylulose 5-phosphate in the cytosol. 3-keto-L-gulonate 6-phosphate decarboxylase (EC 4.1.1.85), encoded by ulaD [b4196] or sgbH [b3581].
- L-Xylulose 5-phosphate -> L-Ribulose 5-phosphate in the cytosol. L-xylulose 5-phosphate 3-epimerase (EC 5.-.-.-, 5.1.3.22), encoded by ulaE [b4197] or sgbU [b3582].
- 6-Phospho-beta-D-glucosyl-(1,4)-D-glucose + H2O -> D-Glucose 6-phosphate + D-Glucose in the cytosol. 6-phospho-beta-glucosidase, encoded by chbF [b1734] or ascB [b2716] or bglB [b3721].